KBase model GCF_000013885.1: Reactions with no subsystem (part 2 of 2)
Organism: Nitrobacter hamburgensis X14
189 reactions and 172 genes.

- Citrate <-> Isocitrate in the cytosol. citrate hydroxymutase (EC 4.2.1.3), encoded by NHAM_RS02130.
- H2O + Cyanate -> Carbamate in the cytosol. carbamate hydro-lyase (EC 4.2.1.104), encoded by NHAM_RS08335.
- -> DNA replication in the cytosol. DNA replication, encoded by NHAM_RS23355 and NHAM_RS14035 and NHAM_RS20035 and NHAM_RS10230 and NHAM_RS00500 and NHAM_RS10585 and NHAM_RS11805 and NHAM_RS09015 and NHAM_RS00005 and NHAM_RS00010 and NHAM_RS11450 and NHAM_RS00020 and NHAM_RS14705 and NHAM_RS22995 and NHAM_RS02785 and NHAM_RS02395 and NHAM_RS13440 and NHAM_RS12440 and NHAM_RS06585 and NHAM_RS08645 and NHAM_RS16550 and NHAM_RS09005.
- H2O + gly-asp-L <-> Glycine + L-Aspartate in the cytosol. aminopeptidase (EC 3.4.13.18), encoded by NHAM_RS02245 or NHAM_RS11920 or NHAM_RS02005.
- H2O + Gly-Phe <-> Glycine + L-Phenylalanine in the cytosol. Gly-Phe aminopeptidase (EC 3.4.11.2), encoded by NHAM_RS02245 or NHAM_RS11920 or NHAM_RS02005.
- H2O + L-alanylglycine <-> Glycine + L-Alanine in the cytosol. aminopeptidase (EC 3.4.13.18), encoded by NHAM_RS02245 or NHAM_RS11920 or NHAM_RS02005.
- H2O + Gly-Tyr <-> Glycine + L-Tyrosine in the cytosol. Gly-Try aminopeptidase (EC 3.4.11.2), encoded by NHAM_RS02245 or NHAM_RS11920 or NHAM_RS02005.
- H2O + Gly-Gln <-> Glycine + L-Glutamine in the cytosol. aminopeptidase (EC 3.4.13.18), encoded by NHAM_RS02245 or NHAM_RS11920 or NHAM_RS02005.
- H2O + Gly-Cys <-> Glycine + L-Cysteine in the cytosol. Gly-Cys aminopeptidase (EC 3.4.11.2), encoded by NHAM_RS02245 or NHAM_RS11920 or NHAM_RS02005.
- H2O + gly-glu-L <-> L-Glutamate + Glycine in the cytosol. methionyl aminopeptidase, encoded by NHAM_RS02245 or NHAM_RS11920 or NHAM_RS02005.
- ATP + L-Glutamate + 10-Formyltetrahydrofolate -> ADP + Phosphate + H+ + 10-Formyl-THF-L-glutamate in the cytosol. 10-Formyltetrahydrofolate:L-glutamate ligase (ADP-forming) (EC 6.3.2.12, 6.3.2.17), encoded by NHAM_RS00295.
- H2O + ala-L-glu-L <-> L-Glutamate + L-Alanine in the cytosol. methionyl aminopeptidase, encoded by NHAM_RS02245 or NHAM_RS11920 or NHAM_RS02005.
- 2-Oxoglutarate + 4-Hydroxy-L-glutamate <-> L-Glutamate + 4-Hydroxy-2-oxoglutarate in the cytosol. 4-Hydroxy-L-glutamate:2-oxoglutarate aminotransferase (EC 2.6.1.23), encoded by NHAM_RS05630 and NHAM_RS11770.
- L-Glutamate + H+ + L-3-Cyanoalanine -> H2O + CO2 + gamma-Glutamyl-3-aminopropiononitrile in the cytosol. gamma-glutamyltranspeptidase family protein (EC 2.3.2.2), encoded by NHAM_RS00960.
- H2O + 2 ATP + 2 L-Glutamine + Hydrogenobyrinate <-> 2 ADP + PPi + 2 L-Glutamate + H+ + Hydrogenobyrinate diamide in the cytosol. Hydrogenobyrinate  <=> Hydrogenobyrinate a,c diamide, encoded by NHAM_RS14795 and NHAM_RS05340 and NHAM_RS02980 and NHAM_RS22180.
- H2O + ala-L-Thr-L <-> L-Alanine + L-Threonine in the cytosol. methionyl aminopeptidase, encoded by NHAM_RS02245 or NHAM_RS11920 or NHAM_RS02005.
- H2O + Ala-Gln <-> L-Alanine + L-Glutamine in the cytosol. aminopeptidase (EC 3.4.13.18), encoded by NHAM_RS02245 or NHAM_RS11920 or NHAM_RS02005.
- H2O + ala-L-asp-L <-> L-Alanine + L-Aspartate in the cytosol. aminopeptidase (EC 3.4.13.18), encoded by NHAM_RS02245 or NHAM_RS11920 or NHAM_RS02005.
- H2O + Ala-His <-> L-Alanine + L-Histidine in the cytosol. aminopeptidase (EC 3.4.13.18), encoded by NHAM_RS02245 or NHAM_RS11920 or NHAM_RS02005.
- H2O + H+ + met-L-ala-L <-> L-Alanine + L-Methionine in the cytosol. methionyl aminopeptidase, encoded by NHAM_RS02245 or NHAM_RS11920 or NHAM_RS02005.
- H2O + Gly-Met <-> Glycine + L-Methionine in the cytosol. aminopeptidase (EC 3.4.13.18), encoded by NHAM_RS02245 or NHAM_RS11920 or NHAM_RS02005.
- H2O + Gly-Leu <-> Glycine + L-Leucine in the cytosol. Gly-Leu aminopeptidase (EC 3.4.11.2), encoded by NHAM_RS02245 or NHAM_RS11920 or NHAM_RS02005.
- H2O + gly-asn-L <-> Glycine + L-Asparagine in the cytosol. methionyl aminopeptidase, encoded by NHAM_RS02245 or NHAM_RS11920 or NHAM_RS02005.
- S-Adenosyl-homocysteine + H+ + 5-Methyltetrahydropteroyltri-L-glutamate <-> S-Adenosyl-L-methionine + Tetrahydropteroyltri-L-glutamate in the cytosol. Methyltransferase (EC 2.1.1.-), encoded by NHAM_RS18780.
- S-Adenosyl-L-methionine + Putrescine -> CO2 + 5-Methylthioadenosine + Spermidine in the cytosol. Spermidine synthase, no gene assigned.
- H+ + 5-Methylthioadenosine + L-Homoserine -> H2O + S-Adenosyl-L-methionine in the cytosol. S-Adenosyl-L-methionine hydrolase (EC 3.3.1.2), no gene assigned.
- NAD + TTP <-> NADP + H+ + dTDP in the cytosol. NAD kinase (dTTP) (EC 2.7.1.23), encoded by NHAM_RS08495.
- H2O + gly-pro-L -> Glycine + L-Proline in the cytosol. methionyl aminopeptidase, encoded by NHAM_RS02245 or NHAM_RS11920 or NHAM_RS02005.
- ATP + CoA + fa4 -> PPi + AMP + fa4coa in the cytosol. FACOAL150(anteiso) (EC 6.2.1.3), encoded by NHAM_RS19150 and NHAM_RS18460.
- ATP + 1,2-Diisopentadecanoyl-sn-glycerol <-> ADP + 1,2-diisopentadecanoyl-sn-glycerol 3-phosphate in the cytosol. isopentadecanoyl-Diacylglycerol kinase (EC 2.7.1.107), encoded by NHAM_RS07580.
- CTP + 1,2-diisopentadecanoyl-sn-glycerol 3-phosphate <-> PPi + H+ + CDP-1,2-diisopentadecanoylglycerol in the cytosol. isopentadecanoyl-phosphatidate cytidylyltransferase (EC 2.7.7.41), encoded by NHAM_RS08675.
- Glycerol-3-phosphate + CDP-1,2-diisopentadecanoylglycerol <-> CMP + Diisopentadecanoylphosphatidylglycerophosphate in the cytosol. isopentadecanoyl-CDPdiacylglycerol:sn-glycerol-3-phosphate 3-phosphatidyltransferase (EC 2.7.8.5), encoded by NHAM_RS16130.
- L-Serine + CDP-1,2-diisopentadecanoylglycerol -> CMP + 2 H+ + Diisopentadecanoylphosphatidylserine in the cytosol. isopentadecanoyl-CDPdiacylglycerol-serine O-phosphatidyltransferase (EC 2.7.8.8), encoded by NHAM_RS07640.
- 2 H+ + Diisopentadecanoylphosphatidylserine <-> CO2 + Diisopentadecanoylphosphatidylethanolamine in the cytosol. isopentadecanoyl-phosphatidylserine decarboxylase (EC 4.1.1.65), encoded by NHAM_RS07635.
- ATP + H2CO3 + AIR -> ADP + Phosphate + H+ + 5'-Phosphoribosyl-4-carboxy-5-aminoimidazole in the cytosol. NCAIR synthetase and NCAIR mutase, encoded by NHAM_RS06305 and NHAM_RS06300.
- NADH + H+ + 14-methyl-trans-pentadec-2-enoyl-ACP -> NAD + 14-methyl-pentadecanoyl-ACP in the cytosol. 14-methyl-trans-pentadec-2-enoyl-ACP:NAD+ oxidoreductase (A-specific) (EC 1.3.1.0), encoded by NHAM_RS04485 and NHAM_RS00195.
- H2O + AIR <-> 0.5 O2 + Phosphate + H+ + Glycolaldehyde + Toxopyrimidine in the cytosol. 4-amino-5-hydroxymethyl-2-methylpyrimidine synthetase, encoded by NHAM_RS14860.
- Acetyl-CoA + Carboxybiotin-carboxyl-carrier protein -> Malonyl-CoA + Holo-[carboxylase] in the cytosol. Acetyl-CoA:carbon-dioxide ligase (ADP-forming) (EC 6.4.1.2), encoded by NHAM_RS00300 and NHAM_RS02520.
- NADH + H+ + 10-methyl-trans-undec-2-enoyl-ACP -> NAD + 10-methyl-undecanoyl-ACP in the cytosol. 10-methyl-trans-undec-2-enoyl-ACP:NAD+ oxidoreductase (A-specific) (EC 1.3.1.0), encoded by NHAM_RS04485 and NHAM_RS00195.
- Malonyl-acyl-carrierprotein- + 10-methyl-undecanoyl-ACP -> CO2 + ACP + 12-methyl-3-oxo-tridecanoyl-ACP in the cytosol. 10-methyl-undecanoyl-ACP:malonyl-[acyl-carrier-protein] C-acyltransferase (decarboxylating) (EC 2.3.1.0), encoded by NHAM_RS07685 and NHAM_RS11980 and NHAM_RS08115.
- NADPH + H+ + 12-methyl-3-oxo-tridecanoyl-ACP <-> NADP + 12-methyl-3-hydroxy-tridecanoyl-ACP in the cytosol. 12-methyl-3-oxo-tridecanoyl-ACP:NADP+ oxidoreductase (EC 1.1.1.0), encoded by NHAM_RS11990.
- NADH + H+ + 6-methyl-trans-hept-2-enoyl-ACP -> NAD + 6-methyl-heptanoyl-ACP in the cytosol. 6-methyl-trans-hept-2-enoyl-ACP:NAD+ oxidoreductase (A-specific) (EC 1.3.1.0), encoded by NHAM_RS04485 and NHAM_RS00195.
- Malonyl-acyl-carrierprotein- + 6-methyl-heptanoyl-ACP -> CO2 + ACP + 8-methyl-3-oxo-nonanoyl-ACP in the cytosol. 6-methyl-heptanoyl-ACP:malonyl-[acyl-carrier-protein] C-acyltransferase (decarboxylating) (EC 2.3.1.0), encoded by NHAM_RS07685 and NHAM_RS11980 and NHAM_RS08115.
- NADPH + H+ + 8-methyl-3-oxo-nonanoyl-ACP <-> NADP + 8-methyl-3-hydroxy-nonanoyl-ACP in the cytosol. 8-methyl-3-oxo-nonanoyl-ACP:NADP+ oxidoreductase (EC 1.1.1.0), encoded by NHAM_RS11990.
- H+ + dATP + GMP <-> GDP + dADP in the cytosol. guanylate kinase (GMP:dATP), encoded by NHAM_RS11965.
- -> RNA transcription in the cytosol. RNA transcription, encoded by NHAM_RS16635 and NHAM_RS19000 and NHAM_RS07845 and NHAM_RS14700 and NHAM_RS00140 and NHAM_RS18370 and NHAM_RS07850 and NHAM_RS08030 and NHAM_RS11470.
- O2 + 4 H+ + 4 Cytochrome c2+ <-> 2 H2O + 4 Cytochrome c3+ in the cytosol. Ferrocytochrome-c:oxygen oxidoreductase (EC 1.7.2.1, 1.9.3.1), encoded by (NHAM_RS17765 and NHAM_RS21410 and NHAM_RS01285) or (NHAM_RS21405 and NHAM_RS01290 and NHAM_RS17760 and NHAM_RS18690) or (NHAM_RS01310 and NHAM_RS17740).
- H2O + NAD + Aminoacetaldehyde -> NADH + Glycine + 2 H+ in the cytosol. aldehyde dehydrogenase (aminoacetaldehyde, NAD), encoded by NHAM_RS09430.
- H2O + Ala-Leu -> L-Alanine + L-Leucine in the cytosol. aminopeptidase (EC 3.4.13.18), encoded by NHAM_RS02245 or NHAM_RS11920 or NHAM_RS02005.
- ATP + CoA + fa12 -> PPi + AMP + fa12coa in the cytosol. FACOAL170(anteiso) (EC 6.2.1.3), encoded by NHAM_RS19150 and NHAM_RS18460.
- O2 + 2-Octaprenyl-6-methoxyphenol -> H2O + 2-Octaprenyl-6-methoxy-1,4-benzoquinone in the cytosol. 2-octaprenyl-6-methoxyphenol hydroxylase, encoded by NHAM_RS10425.
- -> Protein biosynthesis in the cytosol. Protein biosynthesis, encoded by NHAM_RS00165 and NHAM_RS11590 and NHAM_RS00360 and NHAM_RS07965 and NHAM_RS07975 and NHAM_RS08005 and NHAM_RS12525 and NHAM_RS07985 and NHAM_RS18000 and NHAM_RS08000 and NHAM_RS20710 and NHAM_RS07890 and NHAM_RS07825 and NHAM_RS07995 and NHAM_RS09355 and NHAM_RS19005 and NHAM_RS12005 and NHAM_RS11565 and NHAM_RS03245 and NHAM_RS06290 and NHAM_RS07835 and NHAM_RS16175 and NHAM_RS07830 and NHAM_RS07935 and NHAM_RS11880 and NHAM_RS10735 and NHAM_RS09160 and NHAM_RS00365 and NHAM_RS00375 and NHAM_RS00370 and NHAM_RS08035 and NHAM_RS08650 and NHAM_RS07955 and NHAM_RS08025 and NHAM_RS08395 and NHAM_RS08985 and NHAM_RS07885 and NHAM_RS07605 and NHAM_RS18950 and NHAM_RS08020 and NHAM_RS12530 and NHAM_RS07905 and NHAM_RS02675 and NHAM_RS02670 and NHAM_RS12000 and NHAM_RS07915 and NHAM_RS16215 and NHAM_RS07950 and NHAM_RS08525 and NHAM_RS12330 and NHAM_RS07925 and NHAM_RS18360 and NHAM_RS07945 and NHAM_RS11600 and NHAM_RS07960 and NHAM_RS07970 and NHAM_RS00060 and NHAM_RS16445 and NHAM_RS12460 and NHAM_RS02600 and NHAM_RS06210 and NHAM_RS08285 and NHAM_RS08725 and NHAM_RS07910 and NHAM_RS18190 and NHAM_RS07990 and NHAM_RS07930 and NHAM_RS10225 and NHAM_RS07920 and NHAM_RS18375 and NHAM_RS07980 and NHAM_RS07940 and NHAM_RS16450 and NHAM_RS00490.
- ATP + 1,2-Diisohexadecanoyl-sn-glycerol <-> ADP + 1,2-diisohexadecanoyl-sn-glycerol 3-phosphate in the cytosol. isohexadecanoyl-Diacylglycerol kinase (EC 2.7.1.107), encoded by NHAM_RS07580.
- CTP + 1,2-diisohexadecanoyl-sn-glycerol 3-phosphate <-> PPi + H+ + CDP-1,2-diisohexadecanoylglycerol in the cytosol. isohexadecanoyl-phosphatidate cytidylyltransferase (EC 2.7.7.41), encoded by NHAM_RS08675.
- L-Serine + CDP-1,2-diisohexadecanoylglycerol -> CMP + 2 H+ + Diisohexadecanoylphosphatidylserine in the cytosol. isohexadecanoyl-CDPdiacylglycerol-serine O-phosphatidyltransferase (EC 2.7.8.8), encoded by NHAM_RS07640.
- 2 H+ + Diisohexadecanoylphosphatidylserine <-> CO2 + Diisohexadecanoylphosphatidylethanolamine in the cytosol. isohexadecanoyl-phosphatidylserine decarboxylase (EC 4.1.1.65), encoded by NHAM_RS07635.
- Glycerol-3-phosphate + CDP-1,2-diisohexadecanoylglycerol <-> CMP + Diisohexadecanoylphosphatidylglycerophosphate in the cytosol. isohexadecanoyl-CDPdiacylglycerol:sn-glycerol-3-phosphate 3-phosphatidyltransferase (EC 2.7.8.5), encoded by NHAM_RS16130.
- H2O + Adenosine 3-5-bisphosphate -> Phosphate + AMP in the cytosol. Adenosine 3',5'-bisphosphate 3'-phosphohydrolase (EC 3.1.3.7), encoded by NHAM_RS17340.
- ALCTT <-> 2-Oxo-3-hydroxyisovalerate in the cytosol. 2-Acetolactate methylmutase (EC 5.4.99.3), encoded by NHAM_RS13940.
- hexadecanoyl-acp + Malonyl-acyl-carrierprotein- -> CO2 + ACP + 3-Oxooctodecanoyl-ACP in the cytosol. 3-Oxooctodecanoyl-ACP:malonyl-[acyl-carrier-protein] C-acyltransferase (decarboxylating) (EC 2.3.1.0), encoded by NHAM_RS07685 and NHAM_RS11980 and NHAM_RS08115.
- NADPH + H+ + 3-Oxooctodecanoyl-ACP <-> NADP + 3-Hydroxyoctodecanoyl-ACP in the cytosol. 3-Hydroxyoctodecanoyl-ACP:NADP+ oxidoreductase (EC 1.1.1.0), encoded by NHAM_RS11990.
- H2O + 5-Hydroxyisourate -> CO2 + H+ + (R)-Allantoin in the cytosol. rxn04132, no gene assigned.
- ATP + 1,2-Dianteisopentadecanoyl-sn-glycerol <-> ADP + 1,2-dianteisopentadecanoyl-sn-glycerol 3-phosphate in the cytosol. anteisopentadecanoyl-Diacylglycerol kinase (EC 2.7.1.107), encoded by NHAM_RS07580.
- CTP + 1,2-dianteisopentadecanoyl-sn-glycerol 3-phosphate <-> PPi + H+ + CDP-1,2-dianteisopentadecanoylglycerol in the cytosol. anteisopentadecanoyl-phosphatidate cytidylyltransferase (EC 2.7.7.41), encoded by NHAM_RS08675.
- L-Serine + CDP-1,2-dianteisopentadecanoylglycerol -> CMP + 2 H+ + Dianteisopentadecanoylphosphatidylserine in the cytosol. anteisopentadecanoyl-CDPdiacylglycerol-serine O-phosphatidyltransferase (EC 2.7.8.8), encoded by NHAM_RS07640.
- 2 H+ + Dianteisopentadecanoylphosphatidylserine <-> CO2 + Dianteisopentadecanoylphosphatidylethanolamine in the cytosol. anteisopentadecanoyl-phosphatidylserine decarboxylase (EC 4.1.1.65), encoded by NHAM_RS07635.
- Glycerol-3-phosphate + CDP-1,2-dianteisopentadecanoylglycerol <-> CMP + Dianteisopentadecanoylphosphatidylglycerophosphate in the cytosol. anteisopentadecanoyl-CDPdiacylglycerol:sn-glycerol-3-phosphate 3-phosphatidyltransferase (EC 2.7.8.5), encoded by NHAM_RS16130.
- D-mannose-6-phosphate <-> D-fructose-6-phosphate in the cytosol. D-mannose-6-phosphate aldose-ketose-isomerase (EC 5.3.1.8), encoded by NHAM_RS06650 and NHAM_RS14245.
- D-glucose-6-phosphate <-> D-fructose-6-phosphate in the cytosol. D-glucose-6-phosphate aldose-ketose-isomerase (EC 5.3.1.9), encoded by NHAM_RS16750.
- ATP + CoA + fa1 -> PPi + AMP + fa1coa in the cytosol. FACOAL140(ISO) (EC 6.2.1.3), encoded by NHAM_RS19150 and NHAM_RS18460.
- NADH + H+ + 4-methyl-trans-pent-2-enoyl-ACP -> NAD + 4-methyl-pentanoyl-ACP in the cytosol. 4-methyl-trans-pent-2-enoyl-ACP:NAD+ oxidoreductase (A-specific) (EC 1.3.1.0), encoded by NHAM_RS04485 and NHAM_RS00195.
- Malonyl-acyl-carrierprotein- + 4-methyl-pentanoyl-ACP -> CO2 + ACP + 6-methyl-3-oxo-heptanoyl-ACP in the cytosol. 4-methyl-pentanoyl-ACP:malonyl-[acyl-carrier-protein] C-acyltransferase (decarboxylating) (EC 2.3.1.0), encoded by NHAM_RS07685 and NHAM_RS11980 and NHAM_RS08115.
- NADPH + H+ + 6-methyl-3-oxo-heptanoyl-ACP <-> NADP + 6-methyl-3-hydroxy-heptanoyl-ACP in the cytosol. 6-methyl-3-oxo-heptanoyl-ACP:NADP+ oxidoreductase (EC 1.1.1.0), encoded by NHAM_RS11990.
- NADH + H+ + 12-methyl-trans-tridec-2-enoyl-ACP -> NAD + 12-methyl-tridecanoyl-ACP in the cytosol. 12-methyl-trans-tridec-2-enoyl-ACP:NAD+ oxidoreductase (A-specific) (EC 1.3.1.0), encoded by NHAM_RS04485 and NHAM_RS00195.
- Malonyl-acyl-carrierprotein- + 12-methyl-tridecanoyl-ACP -> CO2 + ACP + 14-methyl-3-oxo-pentadecanoyl-ACP in the cytosol. 12-methyl-tridecanoyl-ACP:malonyl-[acyl-carrier-protein] C-acyltransferase (decarboxylating) (EC 2.3.1.0), encoded by NHAM_RS07685 and NHAM_RS11980 and NHAM_RS08115.
- NADPH + H+ + 14-methyl-3-oxo-pentadecanoyl-ACP <-> NADP + 14-methyl-3-hydroxy-pentadecanoyl-ACP in the cytosol. 14-methyl-3-oxo-pentadecanoyl-ACP:NADP+ oxidoreductase (EC 1.1.1.0), encoded by NHAM_RS11990.
- H2O + trdox + Peptide-L-methionine <-> trdrd + Peptide-L-methionine (R)-S-oxide in the cytosol. peptide-methionine:thioredoxin-disulfide S-oxidoreductase (EC 1.8.4.12), encoded by NHAM_RS05755 and NHAM_RS06795.
- H+ + Glycerol-3-phosphate + Palmitoyl-CoA -> CoA + 1-hexadecanoyl-sn-glycerol 3-phosphate in the cytosol. glycerol-3-phosphate: acyl-coa acyltransferase (16:0) (EC 2.3.1.15), encoded by NHAM_RS08110 and NHAM_RS11635.
- 4a-Hydroxytetrahydrobiopterin <-> H2O + Dihydrobiopterin in the cytosol. 4a-hydroxytetrahydrobiopterin hydro-lyase (EC 4.2.1.96), encoded by NHAM_RS18620.
- ATP + CoA + fa11 -> PPi + AMP + fa11coa in the cytosol. FACOAL170(ISO) (EC 6.2.1.3), encoded by NHAM_RS19150 and NHAM_RS18460.
- ATP + CoA + fa3 -> PPi + AMP + fa3coa in the cytosol. FACOAL150(ISO) (EC 6.2.1.3), encoded by NHAM_RS19150 and NHAM_RS18460.
- NAD + Dihydrolipoamide <-> NADH + H+ + Lipoamide in the cytosol. Dihydrolipoamide:NAD+ oxidoreductase (EC 1.8.1.4), encoded by NHAM_RS02795 or NHAM_RS08955.
- NADH + H+ + 8-methyl-trans-non-2-enoyl-ACP -> NAD + 8-methyl-nonanoyl-ACP in the cytosol. 8-methyl-trans-non-2-enoyl-ACP:NAD+ oxidoreductase (A-specific) (EC 1.3.1.0), encoded by NHAM_RS04485 and NHAM_RS00195.
- Malonyl-acyl-carrierprotein- + 8-methyl-nonanoyl-ACP -> CO2 + ACP + 10-methyl-3-oxo-undecanoyl-ACP in the cytosol. 8-methyl-nonanoyl-ACP:malonyl-[acyl-carrier-protein] C-acyltransferase (decarboxylating) (EC 2.3.1.0), encoded by NHAM_RS07685 and NHAM_RS11980 and NHAM_RS08115.
- NADPH + H+ + 10-methyl-3-oxo-undecanoyl-ACP <-> NADP + 10-methyl-3-hydroxy-undecanoyl-ACP in the cytosol. 10-methyl-3-oxo-undecanoyl-ACP:NADP+ oxidoreductase (EC 1.1.1.0), encoded by NHAM_RS11990.
- Phosphate + Glycogen <-> Glucose-1-phosphate + glycogen(n-1) in the cytosol. 1,4-alpha-glucan-branching enzyme, encoded by NHAM_RS07460.
- H2O + 5-Hydroxyisourate -> CO2 + H+ + Allantoin in the cytosol. rxn04133, no gene assigned.
- H2O + Acetamide -> NH3 + Acetate in the cytosol. Acetamide amidohydrolase (EC 3.5.1.4), encoded by NHAM_RS02480.
- NADP + Protein dithiol <-> NADPH + H+ + Protein disulfide in the cytosol. protein-dithiol:NADP+ oxidoreductase (EC 1.8.1.8), encoded by NHAM_RS14470.
- H2O + Cystathionine -> NH3 + Pyruvate + Homocysteine in the cytosol. Cystathionine L-homocysteine-lyase (deaminating) (EC 4.4.1.8), encoded by NHAM_RS10545.
- TPP + ALCTT <-> Pyruvate + 2-Hydroxyethyl-ThPP in the cytosol. 2-Acetolactate pyruvate-lyase (carboxylating) (EC 2.2.1.6), encoded by NHAM_RS13945 and NHAM_RS13950.
- 2-Oxobutyrate + 2-Hydroxyethyl-ThPP <-> TPP + 2-Aceto-2-hydroxybutanoate in the cytosol. (S)-2-Aceto-2-hydroxybutanoate pyruvate-lyase (carboxylating) (EC 2.2.1.6), encoded by NHAM_RS13945 and NHAM_RS13950.
- NADH + H+ + trans-Octodec-2-enoyl-ACP -> NAD + Octodecanoyl-ACP in the cytosol. trans-Octodec-2-enoyl-ACP:NAD+ oxidoreductase (A-specific) (EC 1.3.1.0), encoded by NHAM_RS04485 and NHAM_RS00195.
- ATP + 1,2-Diisotetradecanoyl-sn-glycerol <-> ADP + 1,2-diisotetradecanoyl-sn-glycerol 3-phosphate in the cytosol. isotetradecanoyl-Diacylglycerol kinase (EC 2.7.1.107), encoded by NHAM_RS07580.
- CTP + 1,2-diisotetradecanoyl-sn-glycerol 3-phosphate <-> PPi + H+ + CDP-1,2-diisotetradecanoylglycerol in the cytosol. isotetradecanoyl-phosphatidate cytidylyltransferase (EC 2.7.7.41), encoded by NHAM_RS08675.
- L-Serine + CDP-1,2-diisotetradecanoylglycerol -> CMP + 2 H+ + Diisotetradecanoylphosphatidylserine in the cytosol. isotetradecanoyl-CDPdiacylglycerol-serine O-phosphatidyltransferase (EC 2.7.8.8), encoded by NHAM_RS07640.
- 2 H+ + Diisotetradecanoylphosphatidylserine <-> CO2 + Diisotetradecanoylphosphatidylethanolamine in the cytosol. isotetradecanoyl-phosphatidylserine decarboxylase (EC 4.1.1.65), encoded by NHAM_RS07635.
- Glycerol-3-phosphate + CDP-1,2-diisotetradecanoylglycerol <-> CMP + Diisotetradecanoylphosphatidylglycerophosphate in the cytosol. isotetradecanoyl-CDPdiacylglycerol:sn-glycerol-3-phosphate 3-phosphatidyltransferase (EC 2.7.8.5), encoded by NHAM_RS16130.
- 2 Phosphatidylglycerol dioctadecanoyl -> Glycerol + Stearoylcardiolipin (B. subtilis) in the cytosol. stearoyl-cardiolipin synthase, no gene assigned.
- NAD + 4-Hydroxy-benzylalcohol -> NADH + H+ + p-Hydroxybenzaldehyde in the cytosol. 4-hydroxy-benzyl-alcohol dehydrogenase, no gene assigned.
- 2-Oxoglutarate + H+ + Isochorismate -> CO2 + Pyruvate + SHCHC in the cytosol. menaquinone biosynthesis protein-related (EC 2.5.1.64, 4.1.1.71, 4.1.3.-), no gene assigned.
- Isopentenyldiphosphate + all-trans-Heptaprenyl diphosphate -> PPi + H+ + Farnesylfarnesylgeraniol in the cytosol. rxn12008 (EC 2.5.1.-), no gene assigned.